A KEGG organism pathway
Organism: Tardiphaga robiniae (Prokaryotes > Bacteria > Alphaproteobacteria > Tardiphaga) (part 3 of 3)
Projected from a reference pathway through KEGG orthologs, so not all of it need apply to this organism.

Further reactions
L-Glutamate 5-semialdehyde <=> L-Glutamyl 5-phosphate. L-Glutamate 5-semialdehyde + Orthophosphate + NADP+ <=> L-Glutamyl 5-phosphate + NADPH + H+ (R03313, EC 1.2.1.41). Catalysed by glutamate-5-semialdehyde dehydrogenase: HB776_23740.
N-Acetyl-L-glutamate 5-semialdehyde <=> N-Acetyl-L-glutamate 5-phosphate. N-Acetyl-L-glutamate 5-semialdehyde + Orthophosphate + NADP+ <=> N-Acetyl-L-glutamate 5-phosphate + NADPH + H+ (R03443, EC 1.2.1.38). Catalysed by N-acetyl-gamma-glutamyl-phosphate reductase: HB776_08675.
L-Ornithine <=> Putrescine. L-Ornithine <=> Putrescine + CO2 (R00670, EC 4.1.1.17). Catalysed by ornithine decarboxylase: HB776_06635, HB776_20320.
sn-Glycerol 3-phosphate <=> Glycerone phosphate. sn-Glycerol 3-phosphate + NAD+ <=> Glycerone phosphate + NADH + H+ (R00842, EC 1.1.1.94). Catalysed by glycerol-3-phosphate dehydrogenase (NAD(P)+): HB776_23805.
sn-Glycerol 3-phosphate <=> Glycerone phosphate. sn-Glycerol 3-phosphate + NADP+ <=> Glycerone phosphate + NADPH + H+ (R00844, EC 1.1.1.94). Catalysed by glycerol-3-phosphate dehydrogenase (NAD(P)+): HB776_23805.
sn-Glycerol 3-phosphate <=> Glycerone phosphate. sn-Glycerol 3-phosphate + FAD <=> Glycerone phosphate + FADH2 (R00848, EC 1.1.5.3). Catalysed by glycerol-3-phosphate dehydrogenase: glpD (HB776_27935).
sn-Glycerol 3-phosphate <=> 1-Acyl-sn-glycerol 3-phosphate. Acyl phosphate + sn-Glycerol 3-phosphate <=> 1-Acyl-sn-glycerol 3-phosphate + Orthophosphate (R12241, EC 2.3.1.275). Catalysed by acyl phosphate:glycerol-3-phosphate acyltransferase: plsY (HB776_11310).
D-Ribulose 5-phosphate <=> D-Xylulose 5-phosphate (R01529, EC 5.1.3.1). Catalysed by ribulose-phosphate 3-epimerase: HB776_13370.
2-Polyprenyl-6-methoxyphenol <=> 2-Polyprenyl-6-methoxy-1,4-benzoquinone. 2-Polyprenyl-6-methoxyphenol + Oxygen <=> 2-Polyprenyl-6-methoxy-1,4-benzoquinone + H2O (R08773, EC 1.14.13.-). Catalysed by 2-octaprenyl-6-methoxyphenol hydroxylase: HB776_07340, HB776_23975.
2-Polyprenyl-6-methoxy-1,4-benzoquinone <=> 2-Polyprenyl-3-methyl-6-methoxy-1,4-benzoquinone. 2-Polyprenyl-6-methoxy-1,4-benzoquinone + S-Adenosyl-L-methionine <=> 2-Polyprenyl-3-methyl-6-methoxy-1,4-benzoquinone + S-Adenosyl-L-homocysteine (R08774). Catalysed by demethylmenaquinone methyltransferase / 2-methoxy-6-polyprenyl-1,4-benzoquinol methylase: ubiE.
D-Fructose 1,6-bisphosphate <=> Glycerone phosphate + D-Glyceraldehyde 3-phosphate (R01068, EC 4.1.2.13). Catalysed by fructose-bisphosphate aldolase, class I: HB776_15685; fructose-bisphosphate aldolase, class II: HB776_15680, HB776_18605.
D-Glyceraldehyde 3-phosphate <=> Glycerone phosphate (R01015, EC 5.3.1.1). Catalysed by triosephosphate isomerase (TIM): HB776_06730.
D-Glyceraldehyde 3-phosphate <=> 3-Phospho-D-glyceroyl phosphate. D-Glyceraldehyde 3-phosphate + Orthophosphate + NAD+ <=> 3-Phospho-D-glyceroyl phosphate + NADH + H+ (R01061, EC 1.2.1.12). Catalysed by glyceraldehyde 3-phosphate dehydrogenase (phosphorylating): gap (HB776_15665).
D-Glyceraldehyde 3-phosphate + D-Fructose 6-phosphate <=> D-Erythrose 4-phosphate + D-Xylulose 5-phosphate. D-Fructose 6-phosphate + D-Glyceraldehyde 3-phosphate <=> D-Erythrose 4-phosphate + D-Xylulose 5-phosphate (R01067, EC 2.2.1.1). Catalysed by transketolase: HB776_00015, HB776_00020, HB776_03170, HB776_03175, tkt (HB776_15660), HB776_17835, HB776_17840, tkt (HB776_18610).
D-Glyceraldehyde 3-phosphate + Sedoheptulose 7-phosphate <=> D-Xylulose 5-phosphate + D-Ribose 5-phosphate. Sedoheptulose 7-phosphate + D-Glyceraldehyde 3-phosphate <=> D-Ribose 5-phosphate + D-Xylulose 5-phosphate (R01641, EC 2.2.1.1). Catalysed by transketolase: HB776_00015, HB776_00020, HB776_03170, HB776_03175, tkt, HB776_17835, HB776_17840.
D-Ribose 5-phosphate <=> 5-Phospho-alpha-D-ribose 1-diphosphate. ATP + D-Ribose 5-phosphate <=> AMP + 5-Phospho-alpha-D-ribose 1-diphosphate (R01049, EC 2.7.6.1). Catalysed by ribose-phosphate pyrophosphokinase: HB776_30005.
D-Ribose 5-phosphate <=> D-Ribulose 5-phosphate (R01056, EC 5.3.1.6). Catalysed by ribose 5-phosphate isomerase A: rpiA (HB776_04970); ribose 5-phosphate isomerase B: rpiB (HB776_10785).
D-Glyceraldehyde 3-phosphate + Sedoheptulose 7-phosphate <=> D-Erythrose 4-phosphate + D-Fructose 6-phosphate. Sedoheptulose 7-phosphate + D-Glyceraldehyde 3-phosphate <=> D-Erythrose 4-phosphate + D-Fructose 6-phosphate (R08575, EC 2.2.1.2). Catalysed by transaldolase / glucose-6-phosphate isomerase: HB776_01510.
D-Fructose 6-phosphate <=> D-Fructose 1,6-bisphosphate. D-Fructose 1,6-bisphosphate + H2O <=> D-Fructose 6-phosphate + Orthophosphate (R00762, EC 3.1.3.11). Catalysed by fructose-1,6-bisphosphatase I: HB776_18620, HB776_19155; fructose-1,6-bisphosphatase II / sedoheptulose-1,7-bisphosphatase: glpX (HB776_08625).
D-Mannose 1-phosphate <=> NDP-D-mannose (R11429). Catalysed by NDP-mannose synthase: HB776_25600.
L-2-Aminoadipate <=> 2-Oxoadipate. L-2-Aminoadipate + 2-Oxoglutarate <=> 2-Oxoadipate + L-Glutamate (R01939, EC 2.6.1.39). Catalysed by 2-aminoadipate transaminase: HB776_29010.
2-Oxoadipate <=> Glutaryl-CoA. 2-Oxoadipate + CoA + NAD+ <=> Glutaryl-CoA + CO2 + NADH + H+ (R01933, EC 1.2.1.-). Catalysed by dihydrolipoyl dehydrogenase: lpdA, HB776_23635; 2-oxoglutarate dehydrogenase E2 component (dihydrolipoamide succinyltransferase): odhB.
Glutaryl-CoA <=> Crotonoyl-CoA. Glutaryl-CoA + Electron-transferring flavoprotein <=> Crotonoyl-CoA + Reduced electron-transferring flavoprotein + CO2 (R02488, EC 1.3.8.6). Catalysed by glutaryl-CoA dehydrogenase: HB776_28995.
Indole <=> L-Tryptophan. L-Serine + Indole <=> L-Tryptophan + H2O (R00674, EC 4.2.1.20). Catalysed by tryptophan synthase alpha chain: HB776_24730; tryptophan synthase beta chain: trpB.
L-Arginine <=> Urea + L-Ornithine. L-Arginine + H2O <=> L-Ornithine + Urea (R00551, EC 3.5.3.1). Catalysed by arginase: rocF (HB776_19085).
Urea-1-carboxylate <=> CO2. Urea-1-carboxylate + H2O <=> 2 CO2 + 2 Ammonia (R00005, EC 3.5.1.54). Catalysed by allophanate hydrolase: atzF (HB776_09310), atzF (HB776_26120).
L-Arginine <=> L-Citrulline. L-Arginine + H2O <=> L-Citrulline + Ammonia (R00552, EC 3.5.3.6). Catalysed by arginine deiminase: arcA (HB776_22155).
Propanoyl-CoA <=> (S)-Methylmalonyl-CoA. ATP + Propanoyl-CoA + HCO3- <=> ADP + Orthophosphate + (S)-Methylmalonyl-CoA (R01859, EC 6.4.1.3). Catalysed by propionyl-CoA carboxylase alpha subunit: HB776_05440; propionyl-CoA carboxylase beta subunit: HB776_11655.
Prephenate <=> 3-(4-Hydroxyphenyl)pyruvate. Prephenate + NAD+ <=> 3-(4-Hydroxyphenyl)pyruvate + CO2 + NADH + H+ (R01728, EC 1.3.1.12). Catalysed by cyclohexadieny/prephenate dehydrogenase: HB776_20615.
Isocitrate <=> Oxalosuccinate. Isocitrate + NADP+ <=> Oxalosuccinate + NADPH + H+ (R01899, EC 1.1.1.42). Catalysed by isocitrate dehydrogenase: HB776_13665.
Oxalosuccinate <=> 2-Oxoglutarate. Oxalosuccinate <=> 2-Oxoglutarate + CO2 (R00268, EC 1.1.1.42). Catalysed by isocitrate dehydrogenase: HB776_13665.
(S)-Malate <=> Fumarate. (S)-Malate <=> Fumarate + H2O (R01082, EC 4.2.1.2). Catalysed by fumarate hydratase, class I: HB776_14260; fumarate hydratase, class II: fumC (HB776_02320), HB776_08585.
D-Glucose 1-phosphate <=> alpha-D-Glucose 6-phosphate (R00959, EC 5.4.2.2). Catalysed by phosphoglucomutase: HB776_19265; phosphomannomutase / phosphoglucomutase: HB776_27200.
alpha-D-Glucose 6-phosphate <=> beta-D-Glucose 6-phosphate (R02739, EC 5.3.1.9). Catalysed by transaldolase / glucose-6-phosphate isomerase: HB776_01510.
beta-D-Glucose 6-phosphate <=> D-Glucono-1,5-lactone 6-phosphate. beta-D-Glucose 6-phosphate + NADP+ <=> D-Glucono-1,5-lactone 6-phosphate + NADPH + H+ (R02736, EC 1.1.1.363, 1.1.1.49). Catalysed by glucose-6-phosphate 1-dehydrogenase: HB776_01500.
D-Glucono-1,5-lactone 6-phosphate <=> 6-Phospho-D-gluconate. D-Glucono-1,5-lactone 6-phosphate + H2O <=> 6-Phospho-D-gluconate (R02035, EC 3.1.1.31). Catalysed by 6-phosphogluconolactonase: pgl (HB776_01495); 6-phosphogluconolactonase: HB776_28985.
6-Phospho-D-gluconate <=> D-Ribulose 5-phosphate. 6-Phospho-D-gluconate + NADP+ <=> D-Ribulose 5-phosphate + CO2 + NADPH + H+ (R01528, EC 1.1.1.44). Catalysed by 6-phosphogluconate dehydrogenase: gnd (HB776_01505).
6-Phospho-D-gluconate <=> D-Ribulose 5-phosphate. 6-Phospho-D-gluconate + NAD+ <=> D-Ribulose 5-phosphate + CO2 + NADH + H+ (R10221, EC 1.1.1.343). Catalysed by 6-phosphogluconate dehydrogenase: gnd.
beta-D-Glucose 6-phosphate <=> D-Glucono-1,5-lactone 6-phosphate. beta-D-Glucose 6-phosphate + NAD+ <=> D-Glucono-1,5-lactone 6-phosphate + NADH + H+ (R10907, EC 1.1.1.363). Catalysed by glucose-6-phosphate 1-dehydrogenase: HB776_01500.
alpha-D-Glucose 6-phosphate <=> beta-D-Fructose 6-phosphate (R02740, EC 5.3.1.9). Catalysed by transaldolase / glucose-6-phosphate isomerase: HB776_01510.
alpha-D-Glucose 6-phosphate <=> D-Fructose 6-phosphate (R13199, EC 5.3.1.9). Catalysed by transaldolase / glucose-6-phosphate isomerase: HB776_01510.
D-Glucose 1-phosphate <=> D-Glucose 6-phosphate (R08639, EC 5.4.2.2). Catalysed by phosphoglucomutase: HB776_19265; phosphomannomutase / phosphoglucomutase: HB776_27200.
D-Glucono-1,5-lactone <=> D-Gluconic acid. D-Glucono-1,5-lactone + H2O <=> D-Gluconic acid (R01519, EC 3.1.1.17). Catalysed by gluconolactonase: HB776_01775, HB776_03925, HB776_14000.
D-Gluconic acid <=> 6-Phospho-D-gluconate. ATP + D-Gluconic acid <=> ADP + 6-Phospho-D-gluconate (R01737, EC 2.7.1.12). Catalysed by gluconokinase: HB776_01490.
D-Glucose <=> D-Glucono-1,5-lactone. D-Glucose + Ubiquinone <=> D-Glucono-1,5-lactone + Ubiquinol (R06620, EC 1.1.5.2). Catalysed by quinoprotein glucose dehydrogenase: HB776_08980.
D-Glucose 6-phosphate <=> D-Fructose 6-phosphate (R00771, EC 5.3.1.9). Catalysed by transaldolase / glucose-6-phosphate isomerase: HB776_01510.
1D-myo-Inositol 3-phosphate <=> myo-Inositol. 1D-myo-Inositol 3-phosphate + H2O <=> myo-Inositol + Orthophosphate (R01187, EC 3.1.3.25). Catalysed by myo-inositol-1(or 4)-monophosphatase: HB776_15700, HB776_29715.
Starch <=> D-Glucose 1-phosphate. Starch + Orthophosphate <=> Amylose + D-Glucose 1-phosphate (R02111, EC 2.4.1.1). Catalysed by glycogen phosphorylase: HB776_27135; 4-alpha-glucanotransferase: malQ (HB776_01475).
Starch <=> Maltose + Dextrin. Starch <=> Dextrin + Maltose (R02112, EC 3.2.1.1). Catalysed by maltose alpha-D-glucosyltransferase / alpha-amylase: treS (HB776_01465), HB776_16830.
Maltodextrin <=> Maltose. Maltodextrin + H2O <=> Maltose (R11262, EC 3.2.1.1). Catalysed by maltose alpha-D-glucosyltransferase / alpha-amylase: treS, HB776_16830.
L-Homoserine <=> O-Succinyl-L-homoserine. Succinyl-CoA + L-Homoserine <=> CoA + O-Succinyl-L-homoserine (R01777, EC 2.3.1.46). Catalysed by homoserine O-acetyltransferase/O-succinyltransferase: HB776_01925, HB776_10140, HB776_18060, HB776_20600.
Succinate <=> Succinyl-CoA. ATP + Succinate + CoA <=> ADP + Orthophosphate + Succinyl-CoA (R00405, EC 6.2.1.5). Catalysed by succinyl-CoA synthetase alpha subunit: sucD (HB776_23595); succinyl-CoA synthetase beta subunit: sucC (HB776_23590).
Succinate <=> Fumarate. Quinone + Succinate <=> Hydroquinone + Fumarate (R02164, EC 1.3.5.1). Catalysed by succinate dehydrogenase flavoprotein subunit: HB776_25110; succinate dehydrogenase iron-sulfur subunit: HB776_25115; succinate dehydrogenase cytochrome b subunit: sdhC (HB776_25100); succinate dehydrogenase membrane anchor subunit: sdhD (HB776_25105).
L-Threonine <=> Glycine. L-Threonine <=> Glycine + Acetaldehyde (R00751, EC 4.1.2.48). Catalysed by threonine aldolase: HB776_13415.
L-Threonine <=> 2-Oxobutanoate. L-Threonine <=> 2-Oxobutanoate + Ammonia (R00996, EC 4.3.1.19). Catalysed by threonine dehydratase: ilvA, HB776_14595.
Penicillin <=> Penicilloic acid. Penicillin + H2O <=> Penicilloic acid (R06363, EC 3.5.2.6). Catalysed by beta-lactamase class A: bla (HB776_04275).
Fe-coproporphyrin III <=> Coproporphyrin III. Fe-coproporphyrin III + 2 H+ <=> Coproporphyrin III + Fe2+ (R11329, EC 4.99.1.9). Catalysed by protoporphyrin/coproporphyrin ferrochelatase: HB776_20295.
Aminofructose 6-phosphate <=> Iminoerythrose 4-phosphate. Aminofructose 6-phosphate + D-Ribose 5-phosphate <=> Iminoerythrose 4-phosphate + Sedoheptulose 7-phosphate (R06590, EC 2.2.1.1). Catalysed by transketolase: HB776_00015, HB776_00020, HB776_03170, HB776_03175, tkt, HB776_17835, HB776_17840.
AMP <=> ADP. ATP + AMP <=> 2 ADP (R00127, EC 2.7.4.3). Catalysed by adenylate kinase: HB776_11760.
IMP <=> 1-(5'-Phosphoribosyl)-5-formamido-4-imidazolecarboxamide. IMP + H2O <=> 1-(5'-Phosphoribosyl)-5-formamido-4-imidazolecarboxamide (R01127, EC 3.5.4.10). Catalysed by phosphoribosylaminoimidazolecarboxamide formyltransferase / IMP cyclohydrolase: purH (HB776_23865).
IMP <=> Xanthosine 5'-phosphate. IMP + NAD+ + H2O <=> Xanthosine 5'-phosphate + NADH + H+ (R01130, EC 1.1.1.205). Catalysed by IMP dehydrogenase: guaB (HB776_10825).
Xanthosine 5'-phosphate <=> Xanthine. Xanthosine 5'-phosphate + Diphosphate <=> Xanthine + 5-Phospho-alpha-D-ribose 1-diphosphate (R02142, EC 2.4.2.22). Catalysed by xanthine phosphoribosyltransferase: gpt (HB776_13020).
Xanthosine 5'-phosphate <=> Xanthosine. Xanthosine 5'-phosphate + H2O <=> Xanthosine + Orthophosphate (R02719, EC 3.1.3.5). Catalysed by 5'-nucleotidase: HB776_18935; 5'/3'-nucleotidase: surE (HB776_06980).
Sulfate <=> Adenylyl sulfate. ATP + Sulfate <=> Diphosphate + Adenylyl sulfate (R00529, EC 2.7.7.4). Catalysed by bifunctional enzyme CysN/CysC: cysC (HB776_07385).
L-Asparagine <=> L-Aspartate. ATP + L-Aspartate + L-Glutamine + H2O <=> AMP + Diphosphate + L-Asparagine + L-Glutamate (R00578, EC 6.3.5.4). Catalysed by asparagine synthase (glutamine-hydrolysing): asnB (HB776_05220), asnB (HB776_25645).
N-Acetylornithine <=> L-Ornithine. N-Acetylornithine + H2O <=> Acetate + L-Ornithine (R00669, EC 3.5.1.16). Catalysed by acetylornithine deacetylase: argE (HB776_12210), HB776_17195, HB776_28900.
Ethanol <=> Acetaldehyde. Ethanol + NAD+ <=> Acetaldehyde + NADH + H+ (R00754, EC 1.1.1.1). Catalysed by alcohol dehydrogenase: HB776_05105, HB776_18375; S-(hydroxymethyl)glutathione dehydrogenase / alcohol dehydrogenase: HB776_03180, HB776_05385, HB776_18785; alcohol dehydrogenase, propanol-preferring: HB776_10255, HB776_14840.
5-Phosphoribosylamine <=> 5-Phospho-alpha-D-ribose 1-diphosphate. 5-Phosphoribosylamine + Diphosphate + L-Glutamate <=> L-Glutamine + 5-Phospho-alpha-D-ribose 1-diphosphate + H2O (R01072, EC 2.4.2.14). Catalysed by amidophosphoribosyltransferase: HB776_10420.
L-Leucine <=> 4-Methyl-2-oxopentanoate. L-Leucine + 2-Oxoglutarate <=> 4-Methyl-2-oxopentanoate + L-Glutamate (R01090, EC 2.6.1.42). Catalysed by branched-chain amino acid aminotransferase: HB776_29965.
Butanoyl-CoA <=> Crotonoyl-CoA. Butanoyl-CoA + FAD <=> FADH2 + Crotonoyl-CoA (R01175, EC 1.3.8.7). Catalysed by acyl-CoA dehydrogenase: HB776_00510, HB776_05365, HB776_12055, HB776_15065, HB776_18220, HB776_21520, HB776_28750.
Phenyllactate <=> Phenylpyruvate. Phenyllactate + NAD+ <=> Phenylpyruvate + NADH + H+ (R01370, EC 1.1.1.237). Catalysed by hydroxycarboxylate dehydrogenase B: HB776_13875.
Phenyllactate <=> Phenylpyruvate. Phenyllactate + NADP+ <=> Phenylpyruvate + NADPH + H+ (R01371, EC 1.1.1.237). Catalysed by hydroxycarboxylate dehydrogenase B: HB776_13875.
alpha-D-Glucose <=> beta-D-Glucose (R01602, EC 5.1.3.3). Catalysed by aldose 1-epimerase: HB776_17810.
Apo-[acyl-carrier protein] <=> Acyl-carrier protein. CoA + Apo-[acyl-carrier protein] <=> Adenosine 3',5'-bisphosphate + Acyl-carrier protein (R01625, EC 2.7.8.7). Catalysed by holo-[acyl-carrier protein] synthase: HB776_11115.
(S)-3-Hydroxybutanoyl-CoA <=> Acetoacetyl-CoA. (S)-3-Hydroxybutanoyl-CoA + NAD+ <=> Acetoacetyl-CoA + NADH + H+ (R01975, EC 1.1.1.35). Catalysed by 3-hydroxyacyl-CoA dehydrogenase / enoyl-CoA hydratase / 3-hydroxybutyryl-CoA epimerase: HB776_26505, HB776_27915.
N-Acetylornithine <=> N-Acetyl-L-glutamate 5-semialdehyde. N-Acetylornithine + 2-Oxoglutarate <=> N-Acetyl-L-glutamate 5-semialdehyde + L-Glutamate (R02283, EC 2.6.1.11). Catalysed by acetylornithine/N-succinyldiaminopimelate aminotransferase: HB776_26205.
Prunasin <=> Mandelonitrile. Prunasin + H2O <=> Mandelonitrile + D-Glucose (R02558, EC 3.2.1.21). Catalysed by beta-glucosidase: HB776_12140.
Long-chain alcohol <=> Wax ester. Long-chain acyl-CoA + Long-chain alcohol <=> CoA + Wax ester (R13459, EC 2.3.1.75). Catalysed by wax synthase / diacylglycerol O-acyltransferase: HB776_14070.
(R,R)-Butane-2,3-diol <=> (R)-Acetoin. (R,R)-Butane-2,3-diol + NAD+ <=> (R)-Acetoin + NADH + H+ (R02946, EC 1.1.1.4). Catalysed by (R,R)-butanediol dehydrogenase / meso-butanediol dehydrogenase / diacetyl reductase: HB776_17365; meso-butanediol dehydrogenase / (S,S)-butanediol dehydrogenase / diacetyl reductase: HB776_17355.
Prunasin <=> Amygdalin. Prunasin + D-Glucose <=> Amygdalin + H2O (R02985, EC 3.2.1.21). Catalysed by beta-glucosidase: HB776_12140.
(S)-3-Hydroxybutanoyl-CoA <=> Crotonoyl-CoA. (S)-3-Hydroxybutanoyl-CoA <=> Crotonoyl-CoA + H2O (R03026, EC 4.2.1.17). Catalysed by enoyl-CoA hydratase: HB776_04080; 3-hydroxyacyl-CoA dehydrogenase / enoyl-CoA hydratase / 3-hydroxybutyryl-CoA epimerase: HB776_26505, HB776_27915.
(S)-2-Methylbutanoyl-CoA <=> 2-Methylbut-2-enoyl-CoA. (S)-2-Methylbutanoyl-CoA + Acceptor <=> 2-Methylbut-2-enoyl-CoA + Reduced acceptor (R03172, EC 1.3.8.7). Catalysed by acyl-CoA dehydrogenase: HB776_00510, HB776_05365, HB776_12055, HB776_15065, HB776_18220, HB776_21520, HB776_28750.
(R)-3-(4-Hydroxyphenyl)lactate <=> 3-(4-Hydroxyphenyl)pyruvate. (R)-3-(4-Hydroxyphenyl)lactate + NAD+ <=> 3-(4-Hydroxyphenyl)pyruvate + NADH + H+ (R03337, EC 1.1.1.237). Catalysed by hydroxycarboxylate dehydrogenase B: HB776_13875.
(R)-3-(4-Hydroxyphenyl)lactate <=> 3-(4-Hydroxyphenyl)pyruvate. (R)-3-(4-Hydroxyphenyl)lactate + NADP+ <=> 3-(4-Hydroxyphenyl)pyruvate + NADPH + H+ (R03339, EC 1.1.1.237). Catalysed by hydroxycarboxylate dehydrogenase B: HB776_13875.
(S,S)-Butane-2,3-diol <=> (S)-Acetoin. (S,S)-Butane-2,3-diol + NAD+ <=> (S)-Acetoin + NADH + H+ (R03707, EC 1.1.1.76). Catalysed by meso-butanediol dehydrogenase / (S,S)-butanediol dehydrogenase / diacetyl reductase: HB776_17355.
5-Phosphoribosylamine <=> 5'-Phosphoribosylglycinamide. ATP + 5-Phosphoribosylamine + Glycine <=> ADP + Orthophosphate + 5'-Phosphoribosylglycinamide (R04144, EC 6.3.4.13). Catalysed by phosphoribosylamine---glycine ligase: purD (HB776_29770).
5'-Phosphoribosylglycinamide <=> 5'-Phosphoribosyl-N-formylglycinamide. 10-Formyltetrahydrofolate + 5'-Phosphoribosylglycinamide <=> Tetrahydrofolate + 5'-Phosphoribosyl-N-formylglycinamide (R04325, EC 2.1.2.2). Catalysed by phosphoribosylglycinamide formyltransferase 1: HB776_10130.
5'-Phosphoribosyl-N-formylglycinamide <=> 2-(Formamido)-N1-(5'-phosphoribosyl)acetamidine. ATP + 5'-Phosphoribosyl-N-formylglycinamide + L-Glutamine + H2O <=> ADP + Orthophosphate + 2-(Formamido)-N1-(5'-phosphoribosyl)acetamidine + L-Glutamate (R04463, EC 6.3.5.3). Catalysed by phosphoribosylformylglycinamidine synthase subunit PurS: purS (HB776_13555); phosphoribosylformylglycinamidine synthase subunit PurQ / glutaminase: purQ; phosphoribosylformylglycinamidine synthase subunit PurL: purL (HB776_13480).
2-(Formamido)-N1-(5'-phosphoribosyl)acetamidine <=> Aminoimidazole ribotide. ATP + 2-(Formamido)-N1-(5'-phosphoribosyl)acetamidine <=> ADP + Orthophosphate + Aminoimidazole ribotide (R04208, EC 6.3.3.1). Catalysed by phosphoribosylformylglycinamidine cyclo-ligase: HB776_10125.
Aminoimidazole ribotide <=> 5-Carboxyamino-1-(5-phospho-D-ribosyl)imidazole. ATP + Aminoimidazole ribotide + HCO3- <=> ADP + Orthophosphate + 5-Carboxyamino-1-(5-phospho-D-ribosyl)imidazole (R07404, EC 6.3.4.18). Catalysed by 5-(carboxyamino)imidazole ribonucleotide synthase: HB776_19690.
5-Carboxyamino-1-(5-phospho-D-ribosyl)imidazole <=> 1-(5-Phospho-D-ribosyl)-5-amino-4-imidazolecarboxylate (R07405, EC 5.4.99.18). Catalysed by 5-(carboxyamino)imidazole ribonucleotide mutase: purE (HB776_19685).
1-(5-Phospho-D-ribosyl)-5-amino-4-imidazolecarboxylate <=> 1-(5'-Phosphoribosyl)-5-amino-4-(N-succinocarboxamide)-imidazole. ATP + 1-(5-Phospho-D-ribosyl)-5-amino-4-imidazolecarboxylate + L-Aspartate <=> ADP + Orthophosphate + 1-(5'-Phosphoribosyl)-5-amino-4-(N-succinocarboxamide)-imidazole (R04591, EC 6.3.2.6). Catalysed by phosphoribosylaminoimidazole-succinocarboxamide synthase: HB776_13560, HB776_23325.
1-(5'-Phosphoribosyl)-5-amino-4-(N-succinocarboxamide)-imidazole <=> 1-(5'-Phosphoribosyl)-5-amino-4-imidazolecarboxamide. 1-(5'-Phosphoribosyl)-5-amino-4-(N-succinocarboxamide)-imidazole <=> Fumarate + 1-(5'-Phosphoribosyl)-5-amino-4-imidazolecarboxamide (R04559, EC 4.3.2.2). Catalysed by adenylosuccinate lyase: HB776_13385.
1-(5'-Phosphoribosyl)-5-amino-4-imidazolecarboxamide <=> 1-(5'-Phosphoribosyl)-5-formamido-4-imidazolecarboxamide. 10-Formyltetrahydrofolate + 1-(5'-Phosphoribosyl)-5-amino-4-imidazolecarboxamide <=> Tetrahydrofolate + 1-(5'-Phosphoribosyl)-5-formamido-4-imidazolecarboxamide (R04560, EC 2.1.2.3). Catalysed by phosphoribosylaminoimidazolecarboxamide formyltransferase / IMP cyclohydrolase: purH.
(2S,3S)-3-Hydroxy-2-methylbutanoyl-CoA <=> 2-Methylacetoacetyl-CoA. (2S,3S)-3-Hydroxy-2-methylbutanoyl-CoA + NAD+ <=> 2-Methylacetoacetyl-CoA + NADH + H+ (R04203, EC 1.1.1.35). Catalysed by 3-hydroxyacyl-CoA dehydrogenase / enoyl-CoA hydratase / 3-hydroxybutyryl-CoA epimerase: HB776_26505, HB776_27915.
(2S,3S)-3-Hydroxy-2-methylbutanoyl-CoA <=> 2-Methylbut-2-enoyl-CoA. (2S,3S)-3-Hydroxy-2-methylbutanoyl-CoA <=> 2-Methylbut-2-enoyl-CoA + H2O (R04204, EC 4.2.1.17). Catalysed by enoyl-CoA hydratase: HB776_04080; 3-hydroxyacyl-CoA dehydrogenase / enoyl-CoA hydratase / 3-hydroxybutyryl-CoA epimerase: HB776_26505, HB776_27915.
2-Octaprenyl-6-methoxy-1,4-benzoquinone <=> 2-Octaprenyl-3-methyl-6-methoxy-1,4-benzoquinone. 2-Octaprenyl-6-methoxy-1,4-benzoquinone + S-Adenosyl-L-methionine <=> 2-Octaprenyl-3-methyl-6-methoxy-1,4-benzoquinone + S-Adenosyl-L-homocysteine (R04990). Catalysed by demethylmenaquinone methyltransferase / 2-methoxy-6-polyprenyl-1,4-benzoquinol methylase: ubiE.
2-Octaprenyl-3-methyl-5-hydroxy-6-methoxy-1,4-benzoquinone <=> Ubiquinone-8. 2-Octaprenyl-3-methyl-5-hydroxy-6-methoxy-1,4-benzoquinone + S-Adenosyl-L-methionine <=> Ubiquinone-8 + S-Adenosyl-L-homocysteine (R05614, EC 2.1.1.64). Catalysed by 2-polyprenyl-6-hydroxyphenyl methylase / 3-demethylubiquinone-9 3-methyltransferase: ubiG.
Diplopterol <=> Squalene. Squalene + H2O <=> Diplopterol (R07323, EC 4.2.1.129). Catalysed by squalene-hopene/tetraprenyl-beta-curcumene cyclase: shc (HB776_13755).
meso-2,3-Butanediol <=> (S)-Acetoin. meso-2,3-Butanediol + NAD+ <=> (S)-Acetoin + NADH + H+ (R10504, EC 1.1.1.-). Catalysed by (R,R)-butanediol dehydrogenase / meso-butanediol dehydrogenase / diacetyl reductase: HB776_17365.
meso-2,3-Butanediol <=> (R)-Acetoin. meso-2,3-Butanediol + NAD+ <=> (R)-Acetoin + NADH + H+ (R10505, EC 1.1.1.-). Catalysed by meso-butanediol dehydrogenase / (S,S)-butanediol dehydrogenase / diacetyl reductase: HB776_17355.
UDP-glucose <=> D-Glucose 1-phosphate. UTP + D-Glucose 1-phosphate <=> Diphosphate + UDP-glucose (R00289, EC 2.7.7.9). Catalysed by UTP--glucose-1-phosphate uridylyltransferase: HB776_20250.
Sucrose <=> D-Fructose. Sucrose + H2O <=> D-Fructose + D-Glucose (R00801, EC 3.2.1.20). Catalysed by alpha-glucosidase: HB776_19075.
UDP-glucose <=> alpha,alpha'-Trehalose 6-phosphate. UDP-glucose + alpha-D-Glucose 6-phosphate <=> UDP + alpha,alpha'-Trehalose 6-phosphate (R02737, EC 2.4.1.15). Catalysed by trehalose 6-phosphate synthase: HB776_22460.
alpha,alpha'-Trehalose 6-phosphate <=> alpha,alpha-Trehalose. alpha,alpha'-Trehalose 6-phosphate + H2O <=> alpha,alpha-Trehalose + Orthophosphate (R02778, EC 3.1.3.12). Catalysed by trehalose 6-phosphate phosphatase: otsB (HB776_22465).
Prephytoene diphosphate <=> all-trans-Phytoene + Diphosphate (R07270, EC 2.5.1.32). Catalysed by 15-cis-phytoene synthase: HB776_07030.
Enzyme N6-(dihydrolipoyl)lysine + NAD+ <=> Enzyme N6-(lipoyl)lysine + NADH + H+ (R07618, EC 1.8.1.4). Catalysed by dihydrolipoyl dehydrogenase: lpdA, HB776_23635.

Other genes on the map
HB776_28405: pyruvate, phosphate dikinase [K01006; EC 2.7.9.1]
plsX (HB776_06155): phosphate acyltransferase PlsX [K03621; EC 2.3.1.274]

This pathway is Biosynthesis of secondary metabolites - Tardiphaga robiniae.
KEGG pathway trb01110

Modules complete in this genome
Valine/isoleucine biosynthesis, pyruvate => valine / 2-oxobutanoate => isoleucine (M00019)
Cysteine biosynthesis, serine => cysteine (M00021)
Shikimate pathway, phosphoenolpyruvate + erythrose-4P => chorismate (M00022)
Tryptophan biosynthesis, chorismate => tryptophan (M00023)
Histidine biosynthesis, PRPP => histidine (M00026)
Glyoxylate cycle (M00012)
Threonine biosynthesis, aspartate => homoserine => threonine (M00018)
Leucine biosynthesis, 2-oxoisovalerate => 2-oxoisocaproate (M00432)
dTDP-L-Rha biosynthesis, Glc-1P => dTDP-L-Rha (M00793)

Related pathways
Glycolysis / Gluconeogenesis; Citrate cycle (TCA cycle); Pentose phosphate pathway; Ascorbate and aldarate metabolism; Mycolic acid biosynthesis; Ubiquinone and other terpenoid-quinone biosynthesis; Arginine biosynthesis; Purine metabolism; Alanine, aspartate and glutamate metabolism; Glycine, serine and threonine metabolism; Monobactam biosynthesis; Cysteine and methionine metabolism; Valine, leucine and isoleucine degradation; Valine, leucine and isoleucine biosynthesis; Lysine biosynthesis; Carbapenem biosynthesis; Histidine metabolism; Tryptophan metabolism; Phenylalanine, tyrosine and tryptophan biosynthesis; Novobiocin biosynthesis; Phenazine biosynthesis; Phosphonate and phosphinate metabolism; Cyanoamino acid metabolism; Starch and sucrose metabolism; Streptomycin biosynthesis; Polyketide sugar unit biosynthesis; Acarbose and validamycin biosynthesis; Glycerophospholipid metabolism; Glyoxylate and dicarboxylate metabolism; Butanoate metabolism; Riboflavin metabolism; Pantothenate and CoA biosynthesis; Porphyrin metabolism; Terpenoid backbone biosynthesis; Carotenoid biosynthesis; Sesquiterpenoid and triterpenoid biosynthesis; Biosynthesis of various plant secondary metabolites; Biosynthesis of vancomycin group antibiotics
